Carboxydothermus_hydrogenoformans_Z-2901_SEED_model (yw595/SEED): Pyridoxin (Vitamin B6) Biosynthesis
Organism: Carboxydothermus hydrogenoformans
3 reactions and 4 genes.

- H2O + NAD + D-Erythrose4-phosphate ⇌ NADH + 2 H+ + 4-Phosphoerythronate in the cytosol. D-erythrose 4-phosphate:NAD+ oxidoreductase (EC 1.2.1.72), encoded by peg.291.
- L-Glutamine + Glyceraldehyde3-phosphate + D-Ribulose5-phosphate → 3 H2O + Phosphate + Pyridoxal phosphate + L-Glutamate + 2 H+ in the cytosol. rxn05144, encoded by peg.2354 and peg.2355.
- NAD + 4-(Phosphonooxy)-threonine ⇌ NADH + H+ + 2-Amino-3-oxo-4-phosphonooxybutyrate in the cytosol. NAD-dependent threonine 4-phosphate dehydrogenase (EC 1.1.1.262), encoded by peg.1299.